AalgeraePRA339 (maureencarey/paradigm): Transport, Inner Membrane
Organism: an organism or community that the file does not name
7 reactions and 1 gene.
The model file names no subsystems; reactions are grouped by the subsystem or pathway that their identifiers have in BiGG, VMH, KEGG or MetaCyc, so a group may be only a fragment of its pathway.

reaction | equation | compartment | EC | gene rule | PMID
Phosphatidylserine transport via ABC system (n-C14:0, periplasm) | ATP [cytosol] + H2O [cytosol] + Phosphatidylserine (ditetradecanoyl, n-C14:0) [cytosol] => ADP [cytosol] + H+ [cytosol] + Phosphate [cytosol] + Phosphatidylserine (ditetradecanoyl, n-C14:0) [periplasm] | several | - | H312_01222-t26_1-p1 | -
Phosphatidylserine transport via ABC system (n-C18:0, periplasm) | ATP [cytosol] + H2O [cytosol] + Phosphatidylserine (dioctadecanoyl, n-C18:0) [cytosol] => ADP [cytosol] + H+ [cytosol] + Phosphate [cytosol] + Phosphatidylserine (dioctadecanoyl, n-C18:0) [periplasm] | several | - | H312_01222-t26_1-p1 | -
Phosphatidylserine transport via ABC system (n-C14:1, periplasm) | ATP [cytosol] + H2O [cytosol] + Phosphatidylserine (ditetradec-7-enoyl, n-C14:1) [cytosol] => ADP [cytosol] + H+ [cytosol] + Phosphate [cytosol] + Phosphatidylserine (ditetradec-7-enoyl, n-C14:1) [periplasm] | several | - | H312_01222-t26_1-p1 | -
Phosphatidylserine transport via ABC system (n-C16:1, periplasm) | ATP [cytosol] + H2O [cytosol] + Phosphatidylserine (dihexadec-9-enoyl, n-C16:1) [cytosol] => ADP [cytosol] + H+ [cytosol] + Phosphate [cytosol] + Phosphatidylserine (dihexadec-9-enoyl, n-C16:1) [periplasm] | several | - | H312_01222-t26_1-p1 | -
Phosphatidylserine transport via ABC system (n-C12:0, periplasm) | ATP [cytosol] + H2O [cytosol] + Phosphatidylserine (didodecanoyl, n-C12:0) [cytosol] => ADP [cytosol] + H+ [cytosol] + Phosphate [cytosol] + Phosphatidylserine (didodecanoyl, n-C12:0) [periplasm] | several | - | H312_01222-t26_1-p1 | -
Phosphatidylserine transport via ABC system (n-C16:0, periplasm) | ATP [cytosol] + H2O [cytosol] + Phosphatidylserine (dihexadecanoyl, n-C16:0) [cytosol] => ADP [cytosol] + H+ [cytosol] + Phosphate [cytosol] + Phosphatidylserine (dihexadecanoyl, n-C16:0) [periplasm] | several | - | H312_01222-t26_1-p1 | -
Phosphatidylserine transport via ABC system (n-C18:1, periplasm) | ATP [cytosol] + H2O [cytosol] + Phosphatidylserine (dioctadec-11-enoyl, n-C18:1) [cytosol] => ADP [cytosol] + H+ [cytosol] + Phosphate [cytosol] + Phosphatidylserine (dioctadec-11-enoyl, n-C18:1) [periplasm] | several | - | H312_01222-t26_1-p1 | -